Microbial metabolism in diverse environments - Neisseria meningitidis M01-240149 (serogroup B)
KEGG pathway nmm01120
Organism: Neisseria meningitidis M01-240149 (serogroup B) (Prokaryotes > Bacteria > Betaproteobacteria > Neisseria)
Derived from the reference map by orthology, which does not show that the pathway is active here.
Class: Pathway map

Pentose phosphate pathway (Pentose phosphate cycle) (module M00004, complete in this genome):
1. beta-D-Glucose 6-phosphate <=> D-Glucono-1,5-lactone 6-phosphate. beta-D-Glucose 6-phosphate + NADP+ <=> D-Glucono-1,5-lactone 6-phosphate + NADPH + H+ (R02736, EC 1.1.1.363, 1.1.1.49). Catalysed by glucose-6-phosphate 1-dehydrogenase: zwf (NMBM01240149_0763). Alternatively: beta-D-Glucose 6-phosphate + NAD+ <=> D-Glucono-1,5-lactone 6-phosphate + NADH + H+ (R10907, EC 1.1.1.363). Catalysed by glucose-6-phosphate 1-dehydrogenase: zwf.
2. D-Glucono-1,5-lactone 6-phosphate <=> 6-Phospho-D-gluconate. D-Glucono-1,5-lactone 6-phosphate + H2O <=> 6-Phospho-D-gluconate (R02035, EC 3.1.1.31). Catalysed by 6-phosphogluconolactonase: NMBM01240149_0764.
3. 6-Phospho-D-gluconate <=> D-Ribulose 5-phosphate. 6-Phospho-D-gluconate + NADP+ <=> D-Ribulose 5-phosphate + CO2 + NADPH + H+ (R01528, EC 1.1.1.44). Catalysed by 6-phosphogluconate dehydrogenase: gnd (NMBM01240149_0017). Alternatively: 6-Phospho-D-gluconate + NAD+ <=> D-Ribulose 5-phosphate + CO2 + NADH + H+ (R10221, EC 1.1.1.343). Catalysed by 6-phosphogluconate dehydrogenase: gnd.
4. D-Ribulose 5-phosphate <=> D-Xylulose 5-phosphate (R01529, EC 5.1.3.1). Catalysed by ribulose-phosphate 3-epimerase: rpe (NMBM01240149_0930).
5. From the product of step 3: D-Ribulose 5-phosphate <=> D-Ribose 5-phosphate. D-Ribose 5-phosphate <=> D-Ribulose 5-phosphate (R01056, EC 5.3.1.6). Catalysed by ribose 5-phosphate isomerase A: rpiA (NMBM01240149_0657).
6. D-Ribose 5-phosphate + D-Xylulose 5-phosphate <=> Sedoheptulose 7-phosphate + D-Glyceraldehyde 3-phosphate. Sedoheptulose 7-phosphate + D-Glyceraldehyde 3-phosphate <=> D-Ribose 5-phosphate + D-Xylulose 5-phosphate (R01641, EC 2.2.1.1). Catalysed by transketolase: tkt (NMBM01240149_0707).
7. Sedoheptulose 7-phosphate + D-Glyceraldehyde 3-phosphate <=> D-Erythrose 4-phosphate + D-Fructose 6-phosphate (R08575, EC 2.2.1.2). Catalysed by transaldolase: tal (NMBM01240149_1734).
8. D-Erythrose 4-phosphate + D-Xylulose 5-phosphate <=> D-Fructose 6-phosphate + D-Glyceraldehyde 3-phosphate. D-Fructose 6-phosphate + D-Glyceraldehyde 3-phosphate <=> D-Erythrose 4-phosphate + D-Xylulose 5-phosphate (R01067, EC 2.2.1.1). Catalysed by transketolase: tkt.
9. D-Fructose 6-phosphate <=> alpha-D-Glucose 6-phosphate. alpha-D-Glucose 6-phosphate <=> D-Fructose 6-phosphate (R13199, EC 5.3.1.9). Catalysed by glucose-6-phosphate isomerase: NMBM01240149_0767, NMBM01240149_1750.
10. alpha-D-Glucose 6-phosphate <=> beta-D-Glucose 6-phosphate (R02739, EC 5.3.1.9). Catalysed by glucose-6-phosphate isomerase: NMBM01240149_0767, NMBM01240149_1750.

Methylcitrate cycle (module M00982, complete in this genome):
1. Oxaloacetate + Propanoyl-CoA <=> 2-Methylcitrate. 2-Methylcitrate + CoA <=> Propanoyl-CoA + Oxaloacetate + H2O (R00931, EC 2.3.3.5). Catalysed by 2-methylcitrate synthase: NMBM01240149_1658.
2. 2-Methylcitrate <=> 2-Methyl-trans-aconitate. 2-Methylcitrate <=> 2-Methyl-trans-aconitate + H2O (R11263, EC 4.2.1.117). Catalysed by 2-methylcitrate dehydratase (2-methyl-trans-aconitate forming): acnD (NMBM01240149_1655).
3. 2-Methyl-trans-aconitate <=> (Z)-But-2-ene-1,2,3-tricarboxylate (R11264, EC 5.3.3.-). Catalysed by 2-methylaconitate isomerase: prpF (NMBM01240149_1654).
4. (Z)-But-2-ene-1,2,3-tricarboxylate <=> (2S,3R)-3-Hydroxybutane-1,2,3-tricarboxylate. (2S,3R)-3-Hydroxybutane-1,2,3-tricarboxylate <=> (Z)-But-2-ene-1,2,3-tricarboxylate + H2O (R04425, EC 4.2.1.99). Catalysed by aconitate hydratase 2 / 2-methylisocitrate dehydratase: acnB (NMBM01240149_0609).
5. (2S,3R)-3-Hydroxybutane-1,2,3-tricarboxylate <=> Succinate. (2S,3R)-3-Hydroxybutane-1,2,3-tricarboxylate <=> Pyruvate + Succinate (R00409, EC 4.1.3.30). Catalysed by methylisocitrate lyase: prpB (NMBM01240149_1659).
6. Succinate <=> Fumarate. Quinone + Succinate <=> Hydroquinone + Fumarate (R02164, EC 1.3.5.1). Catalysed by succinate dehydrogenase flavoprotein subunit: sdhA (NMBM01240149_1138); succinate dehydrogenase iron-sulfur subunit: NMBM01240149_1137; succinate dehydrogenase cytochrome b subunit: sdhC (NMBM01240149_1140); succinate dehydrogenase membrane anchor subunit: sdhD (NMBM01240149_1139).
7. Fumarate <=> (S)-Malate. (S)-Malate <=> Fumarate + H2O (R01082, EC 4.2.1.2). Catalysed by fumarate hydratase, class I: NMBM01240149_0565; fumarate hydratase, class II: fumC (NMBM01240149_0706).
8. (S)-Malate <=> Oxaloacetate. (S)-Malate + Quinone <=> Oxaloacetate + Hydroquinone (R00361, EC 1.1.5.4). Catalysed by malate dehydrogenase (quinone): mqo (NMBM01240149_2000).

Entner-Doudoroff pathway, glucose-6P => glyceraldehyde-3P + pyruvate (module M00008, complete in this genome):
1. beta-D-Glucose 6-phosphate <=> D-Glucono-1,5-lactone 6-phosphate. Reaction R02736 (zwf), as in step 1 of module M00004.
2. D-Glucono-1,5-lactone 6-phosphate <=> 6-Phospho-D-gluconate. Reaction R02035 (NMBM01240149_0764), as in step 2 of module M00004.
3. 6-Phospho-D-gluconate <=> 2-Dehydro-3-deoxy-6-phospho-D-gluconate. 6-Phospho-D-gluconate <=> 2-Dehydro-3-deoxy-6-phospho-D-gluconate + H2O (R02036, EC 4.2.1.12). Catalysed by phosphogluconate dehydratase: edd (NMBM01240149_0762).
4. 2-Dehydro-3-deoxy-6-phospho-D-gluconate <=> D-Glyceraldehyde 3-phosphate + Pyruvate (R05605, EC 4.1.2.14). Catalysed by 2-dehydro-3-deoxyphosphogluconate aldolase / (4S)-4-hydroxy-2-oxoglutarate aldolase: NMBM01240149_0761.

Phosphate acetyltransferase-acetate kinase pathway, acetyl-CoA => acetate (module M00579, complete in this genome):
1. Acetyl-CoA <=> Acetyl phosphate. Acetyl-CoA + Orthophosphate <=> CoA + Acetyl phosphate (R00230, EC 2.3.1.8). Catalysed by phosphate acetyltransferase: pta (NMBM01240149_1465).
2. Acetyl phosphate <=> Acetate. ATP + Acetate <=> ADP + Acetyl phosphate (R00315, EC 2.7.2.1). Catalysed by acetate kinase: NMBM01240149_0651, NMBM01240149_1653.

Reductive pentose phosphate cycle (Calvin cycle) (module M00165, partly present):
1. CO2 + D-Ribulose 1,5-bisphosphate <=> 3-Phospho-D-glycerate. Reaction R00024. No gene is listed for this step.
2. 3-Phospho-D-glycerate <=> 3-Phospho-D-glyceroyl phosphate. ATP + 3-Phospho-D-glycerate <=> ADP + 3-Phospho-D-glyceroyl phosphate (R01512, EC 2.7.2.3). Catalysed by phosphoglycerate kinase: NMBM01240149_0010.
3. 3-Phospho-D-glyceroyl phosphate <=> D-Glyceraldehyde 3-phosphate. D-Glyceraldehyde 3-phosphate + Orthophosphate + NAD+ <=> 3-Phospho-D-glyceroyl phosphate + NADH + H+ (R01061, EC 1.2.1.12). Catalysed by glyceraldehyde 3-phosphate dehydrogenase (phosphorylating): NMBM01240149_1880, NMBM01240149_2057.
4. D-Glyceraldehyde 3-phosphate <=> Glycerone phosphate (R01015, EC 5.3.1.1). Catalysed by triosephosphate isomerase (TIM): tpiA (NMBM01240149_0303).
5. D-Glyceraldehyde 3-phosphate + Glycerone phosphate <=> D-Fructose 1,6-bisphosphate. D-Fructose 1,6-bisphosphate <=> Glycerone phosphate + D-Glyceraldehyde 3-phosphate (R01068, EC 4.1.2.13). Catalysed by fructose-bisphosphate aldolase, class II: fba (NMBM01240149_0320).
6. D-Fructose 1,6-bisphosphate <=> D-Fructose 6-phosphate. D-Fructose 1,6-bisphosphate + H2O <=> D-Fructose 6-phosphate + Orthophosphate (R00762, EC 3.1.3.11). Catalysed by fructose-1,6-bisphosphatase I: NMBM01240149_1056.
7. D-Fructose 6-phosphate + D-Glyceraldehyde 3-phosphate <=> D-Erythrose 4-phosphate + D-Xylulose 5-phosphate. Reaction R01067 (tkt), as in step 8 of module M00004.
8. D-Erythrose 4-phosphate + Glycerone phosphate <=> Sedoheptulose 1,7-bisphosphate. Sedoheptulose 1,7-bisphosphate <=> Glycerone phosphate + D-Erythrose 4-phosphate (R01829, EC 4.1.2.13). Catalysed by fructose-bisphosphate aldolase, class II: fba.
9. From the product of step 7: D-Erythrose 4-phosphate + D-Fructose 6-phosphate <=> Sedoheptulose 7-phosphate + D-Glyceraldehyde 3-phosphate. Reaction R08575 (tal), as in step 7 of module M00004.
10. From the product of step 8: Sedoheptulose 1,7-bisphosphate <=> Sedoheptulose 7-phosphate. Reaction R01845. No gene is listed for this step.
11. Sedoheptulose 7-phosphate + D-Glyceraldehyde 3-phosphate <=> D-Ribose 5-phosphate + D-Xylulose 5-phosphate. Reaction R01641 (tkt), as in step 6 of module M00004.
12. D-Ribose 5-phosphate <=> D-Ribulose 5-phosphate. Reaction R01056 (rpiA), as in step 5 of module M00004.
13. From the product of step 11: D-Xylulose 5-phosphate <=> D-Ribulose 5-phosphate. Reaction R01529 (rpe), as in step 4 of module M00004.
14. D-Ribulose 5-phosphate <=> D-Ribulose 1,5-bisphosphate. Reaction R01523. No gene is listed for this step.

Reductive citrate cycle (Arnon-Buchanan cycle) (module M00173, partly present):
1. Acetyl-CoA <=> Pyruvate. Reaction R01196 or R10866. No gene is listed for this step.
2. Pyruvate <=> Phosphoenolpyruvate. ATP + Pyruvate + H2O <=> AMP + Phosphoenolpyruvate + Orthophosphate (R00199, EC 2.7.9.2). Catalysed by pyruvate, water dikinase: ppsA (NMBM01240149_1478).
3. Phosphoenolpyruvate <=> Oxaloacetate. Orthophosphate + Oxaloacetate <=> H2O + Phosphoenolpyruvate + CO2 (R00345, EC 4.1.1.31). Catalysed by phosphoenolpyruvate carboxylase: NMBM01240149_0120.
4. Oxaloacetate <=> (S)-Malate. Reaction R00342. No gene is listed for this step.
5. (S)-Malate <=> Fumarate. Reaction R01082 (NMBM01240149_0565, fumC), as in step 7 of module M00982.
6. Fumarate <=> Succinate. Reaction R02164 (sdhA, NMBM01240149_1137, sdhC, sdhD), as in step 6 of module M00982.
7. Succinate <=> Succinyl-CoA. ATP + Succinate + CoA <=> ADP + Orthophosphate + Succinyl-CoA (R00405, EC 6.2.1.5). Catalysed by succinyl-CoA synthetase alpha subunit: NMBM01240149_1129; succinyl-CoA synthetase beta subunit: NMBM01240149_1130.
8. Succinyl-CoA <=> 2-Oxoglutarate. Reaction R01197. No gene is listed for this step.
9. 2-Oxoglutarate <=> Isocitrate. Isocitrate + NADP+ <=> 2-Oxoglutarate + CO2 + NADPH + H+ (R00267, EC 1.1.1.42). Catalysed by isocitrate dehydrogenase: NMBM01240149_1167.
10. Isocitrate <=> cis-Aconitate. Isocitrate <=> cis-Aconitate + H2O (R01900, EC 4.2.1.3). Catalysed by aconitate hydratase 2 / 2-methylisocitrate dehydratase: acnB.
11. cis-Aconitate <=> Citrate. Citrate <=> cis-Aconitate + H2O (R01325, EC 4.2.1.3). Catalysed by aconitate hydratase 2 / 2-methylisocitrate dehydratase: acnB.
12. Citrate <=> (3S)-Citryl-CoA. Reaction R01322. No gene is listed for this step.
13. (3S)-Citryl-CoA <=> Oxaloacetate + Acetyl-CoA. Reaction R00354. No gene is listed for this step.

Assimilatory sulfate reduction, sulfate => H2S (module M00176, partly present):
1. Sulfate <=> Adenylyl sulfate. ATP + Sulfate <=> Diphosphate + Adenylyl sulfate (R00529, EC 2.7.7.4). Catalysed by sulfate adenylyltransferase subunit 1: NMBM01240149_0976; sulfate adenylyltransferase subunit 2: NMBM01240149_0975.
2. Adenylyl sulfate <=> 3'-Phosphoadenylyl sulfate. Reaction R00509. No gene is listed for this step.
3. 3'-Phosphoadenylyl sulfate <=> Sulfite. Thioredoxin + 3'-Phosphoadenylyl sulfate <=> Thioredoxin disulfide + Sulfite + Adenosine 3',5'-bisphosphate (R02021, EC 1.8.4.8). Catalysed by phosphoadenosine phosphosulfate reductase: cysH (NMBM01240149_0974).
4. Sulfite <=> Hydrogen sulfide. Hydrogen sulfide + 3 NADP+ + 3 H2O <=> Sulfite + 3 NADPH + 3 H+ (R00858, EC 1.8.1.2). Catalysed by sulfite reductase (NADPH) flavoprotein alpha-component: NMBM01240149_0977; sulfite reductase (NADPH) hemoprotein beta-component: cysI (NMBM01240149_0978).

Further reactions:
* Acetyl-CoA <=> Malonyl-CoA. ATP + Acetyl-CoA + HCO3- <=> ADP + Orthophosphate + Malonyl-CoA (R00742, EC 6.4.1.2). Catalysed by acetyl-CoA carboxylase, biotin carboxylase subunit: accC (NMBM01240149_0327); acetyl-CoA carboxylase carboxyl transferase subunit alpha: accA (NMBM01240149_0989); acetyl-CoA carboxylase carboxyl transferase subunit beta: accD (NMBM01240149_1414); acetyl-CoA carboxylase biotin carboxyl carrier protein: accB (NMBM01240149_0328).
* 2-Hydroxymuconate <=> gamma-Oxalocrotonate (R03966, EC 5.3.2.6). Catalysed by 4-oxalocrotonate tautomerase: dmpI (NMBM01240149_0692).
* 2-Hydroxy-5-methyl-cis,cis-muconate <=> 2-Oxo-5-methyl-cis-muconate (R05389, EC 5.3.2.6). Catalysed by 4-oxalocrotonate tautomerase: dmpI.
* Oxaloacetate + Acetyl-CoA <=> Citrate. Citrate + CoA <=> Acetyl-CoA + H2O + Oxaloacetate (R00351, EC 2.3.3.1, 2.3.3.5). Catalysed by citrate synthase: gltA (NMBM01240149_1135); 2-methylcitrate synthase: NMBM01240149_1658.
* Isocitrate <=> Oxalosuccinate. Isocitrate + NADP+ <=> Oxalosuccinate + NADPH + H+ (R01899, EC 1.1.1.42). Catalysed by isocitrate dehydrogenase: NMBM01240149_1167.
* Oxalosuccinate <=> 2-Oxoglutarate. Oxalosuccinate <=> 2-Oxoglutarate + CO2 (R00268, EC 1.1.1.42). Catalysed by isocitrate dehydrogenase: NMBM01240149_1167.
* 2-Oxoglutarate <=> L-Glutamate. L-Glutamate + NADP+ + H2O <=> 2-Oxoglutarate + Ammonia + NADPH + H+ (R00248, EC 1.4.1.4). Catalysed by glutamate dehydrogenase (NADP+): NMBM01240149_0477.
* 5-Oxopentanoate <=> Glutarate. 5-Oxopentanoate + NAD+ + H2O <=> Glutarate + NADH + H+ (R02401, EC 1.2.1.20). Catalysed by succinate-semialdehyde dehydrogenase / glutarate-semialdehyde dehydrogenase: NMBM01240149_0682.
* Glycine <=> L-Serine. 5,10-Methylenetetrahydrofolate + Glycine + H2O <=> Tetrahydrofolate + L-Serine (R00945, EC 2.1.2.1). Catalysed by glycine hydroxymethyltransferase: NMBM01240149_1059.
* Hydroxypyruvate <=> D-Glycerate. D-Glycerate + NAD+ <=> Hydroxypyruvate + NADH + H+ (R01388, EC 1.1.1.29). Catalysed by glycerate dehydrogenase: NMBM01240149_0027.
* D-Glycerate <=> 2-Phospho-D-glycerate. D-Glycerate + ATP <=> 2-Phospho-D-glycerate + ADP (R08572, EC 2.7.1.165). Catalysed by glycerate 2-kinase: NMBM01240149_0882.
* 2-Phospho-D-glycerate <=> Phosphoenolpyruvate. 2-Phospho-D-glycerate <=> Phosphoenolpyruvate + H2O (R00658, EC 4.2.1.11). Catalysed by enolase 1/2/3: eno (NMBM01240149_0866).
* Formate + Tetrahydrofolate <=> 10-Formyltetrahydrofolate. Tetrahydrofolate + Formate + ATP <=> ADP + Orthophosphate + 10-Formyltetrahydrofolate (R00943, EC 6.3.4.3). Catalysed by formate--tetrahydrofolate ligase: NMBM01240149_0346.
* 10-Formyltetrahydrofolate <=> 5,10-Methenyltetrahydrofolate. 5,10-Methenyltetrahydrofolate + H2O <=> 10-Formyltetrahydrofolate + H+ (R01655, EC 3.5.4.9). Catalysed by methylenetetrahydrofolate dehydrogenase (NADP+) / methenyltetrahydrofolate cyclohydrolase: NMBM01240149_0103.
* 5,10-Methenyltetrahydrofolate <=> 5,10-Methylenetetrahydrofolate. 5,10-Methylenetetrahydrofolate + NADP+ <=> 5,10-Methenyltetrahydrofolate + NADPH (R01220, EC 1.5.1.5). Catalysed by methylenetetrahydrofolate dehydrogenase (NADP+) / methenyltetrahydrofolate cyclohydrolase: NMBM01240149_0103.
* 5,10-Methylenetetrahydrofolate <=> 5-Methyltetrahydrofolate. 5-Methyltetrahydrofolate + NAD+ <=> 5,10-Methylenetetrahydrofolate + NADH + H+ (R07168, EC 1.5.1.54). Catalysed by methylenetetrahydrofolate reductase (NADH): metF (NMBM01240149_1144).
* L-Aspartate <=> 4-Phospho-L-aspartate. ATP + L-Aspartate <=> ADP + 4-Phospho-L-aspartate (R00480, EC 2.7.2.4). Catalysed by aspartate kinase: NMBM01240149_0667.
* 4-Phospho-L-aspartate <=> L-Aspartate 4-semialdehyde. L-Aspartate 4-semialdehyde + Orthophosphate + NADP+ <=> 4-Phospho-L-aspartate + NADPH + H+ (R02291, EC 1.2.1.11). Catalysed by aspartate-semialdehyde dehydrogenase: asd (NMBM01240149_0101).
* (S)-Malate <=> Pyruvate + CO2. (S)-Malate + NADP+ <=> Pyruvate + CO2 + NADPH + H+ (R00216, EC 1.1.1.40). Catalysed by malate dehydrogenase (oxaloacetate-decarboxylating)(NADP+): NMBM01240149_1422.
* Nitrite <=> Nitric oxide. Nitric oxide + H2O + Ferricytochrome c <=> Nitrite + Ferrocytochrome c + H+ (R00783, EC 1.7.2.1). Catalysed by nitrite reductase (NO-forming): nirK (NMBM01240149_0554).
* Nitrite <=> Nitric oxide. Nitric oxide + H2O + Oxidized azurin <=> Nitrite + Reduced azurin + H+ (R00785, EC 1.7.2.1). Catalysed by nitrite reductase (NO-forming): nirK.
* Nitric oxide <=> Nitrous oxide. 2 Nitric oxide + 2 Ferrocytochrome c + 2 H+ <=> Nitrous oxide + 2 Ferricytochrome c + H2O (R00294, EC 1.7.2.5). Catalysed by nitric oxide reductase subunit B: NMBM01240149_0555.
* Glycolaldehyde <=> Glycolate. Glycolaldehyde + NAD+ + H2O <=> Glycolate + NADH + H+ (R01333, EC 1.2.1.21). Catalysed by lactaldehyde dehydrogenase / glycolaldehyde dehydrogenase: NMBM01240149_0219.
* Glycolate <=> Glyoxylate. Glycolate + NAD+ <=> Glyoxylate + NADH + H+ (R00717, EC 1.1.1.29). Catalysed by glycerate dehydrogenase: NMBM01240149_0027.
* Pyruvate <=> Phosphoenolpyruvate. ATP + Pyruvate <=> ADP + Phosphoenolpyruvate (R00200, EC 2.7.1.40). Catalysed by pyruvate kinase: pyk (NMBM01240149_0089).
* Pyruvate <=> Acetyl-CoA. Pyruvate + CoA + NAD+ <=> Acetyl-CoA + CO2 + NADH + H+ (R00209, EC 1.2.1.104). Catalysed by pyruvate dehydrogenase E1 component: aceE (NMBM01240149_0814); dihydrolipoyl dehydrogenase: NMBM01240149_0811, NMBM01240149_1132, NMBM01240149_1141; pyruvate dehydrogenase E2 component (dihydrolipoyllysine-residue acetyltransferase): aceF (NMBM01240149_0813).
* Succinate semialdehyde <=> Succinate. Succinate semialdehyde + NAD+ + H2O <=> Succinate + NADH + H+ (R00713, EC 1.2.1.16, 1.2.1.24). Catalysed by succinate-semialdehyde dehydrogenase / glutarate-semialdehyde dehydrogenase: NMBM01240149_0682; succinate-semialdehyde dehydrogenase: NMBM01240149_0802.
* Succinate semialdehyde <=> Succinate. Succinate semialdehyde + NADP+ + H2O <=> Succinate + NADPH + H+ (R00714, EC 1.2.1.16, 1.2.1.79). Catalysed by succinate-semialdehyde dehydrogenase / glutarate-semialdehyde dehydrogenase: NMBM01240149_0682; succinate-semialdehyde dehydrogenase: NMBM01240149_0802.
* L-Glutamate <=> 2-Oxoglutarate. L-Glutamate + NAD+ + H2O <=> 2-Oxoglutarate + Ammonia + NADH + H+ (R00243, EC 1.4.1.2). Catalysed by glutamate dehydrogenase: NMBM01240149_0690.
* 2-Oxoglutarate <=> Succinyl-CoA. 2-Oxoglutarate + CoA + NAD+ <=> Succinyl-CoA + CO2 + NADH + H+ (R08549, EC 1.2.1.105). Catalysed by 2-oxoglutarate dehydrogenase E1 component: sucA (NMBM01240149_1134); dihydrolipoyl dehydrogenase: NMBM01240149_0811, NMBM01240149_1132, NMBM01240149_1141; 2-oxoglutarate dehydrogenase E2 component (dihydrolipoamide succinyltransferase): sucB (NMBM01240149_1133).
* L-Glutamate <=> L-Glutamyl-tRNA(Glu). tRNA(Glu) + L-Glutamate + ATP <=> L-Glutamyl-tRNA(Glu) + Diphosphate + AMP (R05578, EC 6.1.1.17). Catalysed by glutamyl-tRNA synthetase: gltX (NMBM01240149_0003).
* L-Glutamyl-tRNA(Glu) <=> (S)-4-Amino-5-oxopentanoate. L-Glutamyl-tRNA(Glu) + NADPH + H+ <=> (S)-4-Amino-5-oxopentanoate + tRNA(Glu) + NADP+ (R04109, EC 1.2.1.70). Catalysed by glutamyl-tRNA reductase: hemA (NMBM01240149_1526).
* (S)-4-Amino-5-oxopentanoate <=> 5-Aminolevulinate. 5-Aminolevulinate <=> (S)-4-Amino-5-oxopentanoate (R02272, EC 5.4.3.8). Catalysed by glutamate-1-semialdehyde 2,1-aminomutase: hemL (NMBM01240149_0324).
* 5-Aminolevulinate <=> Porphobilinogen. 2 5-Aminolevulinate <=> Porphobilinogen + 2 H2O (R00036, EC 4.2.1.24). Catalysed by porphobilinogen synthase: NMBM01240149_1289.
* Porphobilinogen <=> Hydroxymethylbilane. 4 Porphobilinogen + H2O <=> Hydroxymethylbilane + 4 Ammonia (R00084, EC 2.5.1.61). Catalysed by hydroxymethylbilane synthase: hemC (NMBM01240149_1564).
* Hydroxymethylbilane <=> Uroporphyrinogen III. Hydroxymethylbilane <=> Uroporphyrinogen III + H2O (R03165, EC 4.2.1.75). Catalysed by uroporphyrinogen-III synthase: NMBM01240149_1311.
* Uroporphyrinogen III <=> Precorrin 2. 2 S-Adenosyl-L-methionine + Uroporphyrinogen III <=> 2 S-Adenosyl-L-homocysteine + Precorrin 2 (R03194, EC 2.1.1.107). Catalysed by uroporphyrin-III C-methyltransferase / precorrin-2 dehydrogenase / sirohydrochlorin ferrochelatase: cysG (NMBM01240149_0973); uroporphyrin-III C-methyltransferase: NMBM01240149_1310.
* Precorrin 2 <=> Sirohydrochlorin. Precorrin 2 + NAD+ <=> Sirohydrochlorin + NADH + H+ (R03947, EC 1.3.1.76). Catalysed by uroporphyrin-III C-methyltransferase / precorrin-2 dehydrogenase / sirohydrochlorin ferrochelatase: cysG.
* D-Ribose 5-phosphate <=> 5-Phospho-alpha-D-ribose 1-diphosphate. ATP + D-Ribose 5-phosphate <=> AMP + 5-Phospho-alpha-D-ribose 1-diphosphate (R01049, EC 2.7.6.1). Catalysed by ribose-phosphate pyrophosphokinase: NMBM01240149_1216.
* L-Serine <=> O-Acetyl-L-serine. L-Serine + Acetyl-CoA <=> O-Acetyl-L-serine + CoA (R00586, EC 2.3.1.30). Catalysed by serine O-acetyltransferase: cysE (NMBM01240149_1542).
* Hydrogen sulfide + O-Acetyl-L-serine <=> Acetate + L-Cysteine. O-Acetyl-L-serine + Hydrogen sulfide <=> L-Cysteine + Acetate (R00897, EC 2.5.1.47). Catalysed by cysteine synthase: cysK (NMBM01240149_1325).
* L-Serine <=> 5,10-Methylenetetrahydromethanopterin. L-Serine + 5,6,7,8-Tetrahydromethanopterin <=> 5,10-Methylenetetrahydromethanopterin + Glycine + H2O (R09099, EC 2.1.2.1). Catalysed by glycine hydroxymethyltransferase: NMBM01240149_1059.
* 2-Phospho-D-glycerate <=> 3-Phospho-D-glycerate (R01518, EC 5.4.2.11). Catalysed by 2,3-bisphosphoglycerate-dependent phosphoglycerate mutase: NMBM01240149_0575.
* alpha-D-Glucose 6-phosphate <=> beta-D-Fructose 6-phosphate (R02740, EC 5.3.1.9). Catalysed by glucose-6-phosphate isomerase: NMBM01240149_0767, NMBM01240149_1750.
* 4-Hydroxybenzoate <=> Phenol. 4-Hydroxybenzoate <=> Phenol + CO2 (R01238, EC 4.1.1.61). Catalysed by flavin prenyltransferase: NMBM01240149_0244.
* S-(Hydroxymethyl)glutathione <=> S-Formylglutathione. S-(Hydroxymethyl)glutathione + NAD+ <=> S-Formylglutathione + NADH + H+ (R06983, EC 1.1.1.284). Catalysed by S-(hydroxymethyl)glutathione dehydrogenase / alcohol dehydrogenase: NMBM01240149_0849.
* S-Formylglutathione <=> Formate. S-Formylglutathione + H2O <=> Formate + Glutathione (R00527, EC 3.1.2.12). Catalysed by S-formylglutathione hydrolase: fghA (NMBM01240149_0848).
* D-Gluconic acid <=> 6-Phospho-D-gluconate. ATP + D-Gluconic acid <=> ADP + 6-Phospho-D-gluconate (R01737, EC 2.7.1.12). Catalysed by gluconokinase: NMBM01240149_0154.
* L-Aspartate 4-semialdehyde <=> (2S,4S)-4-Hydroxy-2,3,4,5-tetrahydrodipicolinate. L-Aspartate 4-semialdehyde + Pyruvate <=> (2S,4S)-4-Hydroxy-2,3,4,5-tetrahydrodipicolinate + H2O (R10147, EC 4.3.3.7). Catalysed by 4-hydroxy-tetrahydrodipicolinate synthase: dapA (NMBM01240149_1158).
* Ammonia <=> L-Glutamine. ATP + L-Glutamate + Ammonia <=> ADP + Orthophosphate + L-Glutamine (R00253, EC 6.3.1.2). Catalysed by glutamine synthetase: glnA (NMBM01240149_1725).
* O-Succinyl-L-homoserine + Hydrogen sulfide <=> L-Homocysteine + Succinate (R01288, EC 2.5.1.48, 2.5.1.-). Catalysed by cystathionine gamma-synthase: NMBM01240149_1288; O-succinylhomoserine sulfhydrylase: metZ (NMBM01240149_0569).
* Thiosulfate <=> Sulfite. Thiosulfate + Cyanide ion <=> Sulfite + Thiocyanate (R01931, EC 2.8.1.1). Catalysed by thiosulfate sulfurtransferase: NMBM01240149_1305.
* D-Glucose 1-phosphate <=> UDP-glucose. UTP + D-Glucose 1-phosphate <=> Diphosphate + UDP-glucose (R00289, EC 2.7.7.9). Catalysed by UTP--glucose-1-phosphate uridylyltransferase: galU (NMBM01240149_1459).
* O-Phospho-L-serine <=> L-Serine. O-Phospho-L-serine + H2O <=> L-Serine + Orthophosphate (R00582, EC 3.1.3.3). Catalysed by phosphoserine phosphatase: serB (NMBM01240149_1108).
* (R)-Lactate <=> Pyruvate. (R)-Lactate + NAD+ <=> Pyruvate + NADH + H+ (R00704, EC 1.1.1.28). Catalysed by D-lactate dehydrogenase (quinone): dld (NMBM01240149_1091); D-lactate dehydrogenase: NMBM01240149_0498.
* Ethanol <=> Acetaldehyde. Ethanol + NAD+ <=> Acetaldehyde + NADH + H+ (R00754, EC 1.1.1.1). Catalysed by S-(hydroxymethyl)glutathione dehydrogenase / alcohol dehydrogenase: NMBM01240149_0849; alcohol dehydrogenase, propanol-preferring: NMBM01240149_1557.
* D-Fructose 1-phosphate <=> Glycerone phosphate. D-Fructose 1-phosphate <=> Glycerone phosphate + D-Glyceraldehyde (R02568, EC 4.1.2.13). Catalysed by fructose-bisphosphate aldolase, class II: fba.
* alpha-D-Glucose <=> beta-D-Glucose (R01602, EC 5.1.3.3). Catalysed by aldose 1-epimerase: NMBM01240149_1698.
* beta-D-Glucose <=> beta-D-Glucose 6-phosphate. ATP + beta-D-Glucose <=> ADP + beta-D-Glucose 6-phosphate (R01600, EC 2.7.1.2). Catalysed by glucokinase: glk (NMBM01240149_0765).
* alpha-D-Glucose <=> alpha-D-Glucose 6-phosphate. ATP + alpha-D-Glucose <=> ADP + alpha-D-Glucose 6-phosphate (R01786, EC 2.7.1.2). Catalysed by glucokinase: glk.
* D-Glucose 1-phosphate <=> alpha-D-Glucose 6-phosphate (R00959, EC 5.4.2.2). Catalysed by phosphomannomutase / phosphoglucomutase: NMBM01240149_1299.
* Pyridoxamine <=> Pyridoxal. Pyridoxamine + H2O + Oxygen <=> Pyridoxal + Ammonia + Hydrogen peroxide (R01710, EC 1.4.3.5). Catalysed by pyridoxamine 5'-phosphate oxidase: pdxH (NMBM01240149_0795).
* Pyridoxine <=> Pyridoxal. Pyridoxine + Oxygen <=> Pyridoxal + Hydrogen peroxide (R01711, EC 1.4.3.5). Catalysed by pyridoxamine 5'-phosphate oxidase: pdxH.
* L-Homoserine <=> O-Phospho-L-homoserine. ATP + L-Homoserine <=> ADP + O-Phospho-L-homoserine (R01771, EC 2.7.1.39). Catalysed by homoserine kinase type II: thrB (NMBM01240149_0153).
* O-Phospho-L-homoserine <=> L-Threonine. O-Phospho-L-homoserine + H2O <=> L-Threonine + Orthophosphate (R01466, EC 4.2.3.1). Catalysed by threonine synthase: thrC (NMBM01240149_0911).
* L-Homoserine <=> L-Aspartate 4-semialdehyde. L-Homoserine + NAD+ <=> L-Aspartate 4-semialdehyde + NADH + H+ (R01773, EC 1.1.1.3). Catalysed by homoserine dehydrogenase: NMBM01240149_0946.
* L-Homoserine <=> L-Aspartate 4-semialdehyde. L-Homoserine + NADP+ <=> L-Aspartate 4-semialdehyde + NADPH + H+ (R01775, EC 1.1.1.3). Catalysed by homoserine dehydrogenase: NMBM01240149_0946.
* L-Homoserine <=> O-Succinyl-L-homoserine. Succinyl-CoA + L-Homoserine <=> CoA + O-Succinyl-L-homoserine (R01777, EC 2.3.1.46). Catalysed by homoserine O-acetyltransferase/O-succinyltransferase: metX (NMBM01240149_1147).
* (S)-Lactaldehyde <=> (S)-Lactate. (S)-Lactaldehyde + NAD+ + H2O <=> (S)-Lactate + NADH + H+ (R01446, EC 1.2.1.22). Catalysed by lactaldehyde dehydrogenase / glycolaldehyde dehydrogenase: NMBM01240149_0219.
* 4-Hydroxyphenylacetate <=> 3,4-Dihydroxyphenylacetate. 4-Hydroxyphenylacetate + Oxygen + NADH + H+ <=> 3,4-Dihydroxyphenylacetate + NAD+ + H2O (R02698, EC 1.14.14.9). Catalysed by flavin reductase (NADH): hpaC (NMBM01240149_0343).
* N-Succinyl-LL-2,6-diaminoheptanedioate <=> LL-2,6-Diaminoheptanedioate. N-Succinyl-LL-2,6-diaminoheptanedioate + H2O <=> Succinate + LL-2,6-Diaminoheptanedioate (R02734, EC 3.5.1.18). Catalysed by succinyl-diaminopimelate desuccinylase: dapE (NMBM01240149_0638).
* LL-2,6-Diaminoheptanedioate <=> meso-2,6-Diaminoheptanedioate (R02735, EC 5.1.1.7). Catalysed by diaminopimelate epimerase: dapF (NMBM01240149_1327).
* meso-2,6-Diaminoheptanedioate <=> L-Lysine. meso-2,6-Diaminoheptanedioate <=> L-Lysine + CO2 (R00451, EC 4.1.1.20). Catalysed by diaminopimelate decarboxylase: lysA (NMBM01240149_0210).
* O-Phospho-L-serine <=> 3-Phosphonooxypyruvate. O-Phospho-L-serine + 2-Oxoglutarate <=> 3-Phosphonooxypyruvate + L-Glutamate (R04173, EC 2.6.1.52). Catalysed by phosphoserine aminotransferase: serC (NMBM01240149_0549).
* 2,3,4,5-Tetrahydrodipicolinate <=> (2S,4S)-4-Hydroxy-2,3,4,5-tetrahydrodipicolinate. 2,3,4,5-Tetrahydrodipicolinate + NAD+ + H2O <=> (2S,4S)-4-Hydroxy-2,3,4,5-tetrahydrodipicolinate + NADH + H+ (R04198, EC 1.17.1.8). Catalysed by 4-hydroxy-tetrahydrodipicolinate reductase: dapB (NMBM01240149_1884).
* 2,3,4,5-Tetrahydrodipicolinate <=> (2S,4S)-4-Hydroxy-2,3,4,5-tetrahydrodipicolinate. 2,3,4,5-Tetrahydrodipicolinate + NADP+ + H2O <=> (2S,4S)-4-Hydroxy-2,3,4,5-tetrahydrodipicolinate + NADPH + H+ (R04199, EC 1.17.1.8). Catalysed by 4-hydroxy-tetrahydrodipicolinate reductase: dapB.
* 2,3,4,5-Tetrahydrodipicolinate <=> N-Succinyl-2-L-amino-6-oxoheptanedioate. Succinyl-CoA + 2,3,4,5-Tetrahydrodipicolinate + H2O <=> CoA + N-Succinyl-2-L-amino-6-oxoheptanedioate (R04365, EC 2.3.1.117). Catalysed by 2,3,4,5-tetrahydropyridine-2,6-dicarboxylate N-succinyltransferase: dapD (NMBM01240149_1749).
* N-Succinyl-LL-2,6-diaminoheptanedioate <=> N-Succinyl-2-L-amino-6-oxoheptanedioate. N-Succinyl-LL-2,6-diaminoheptanedioate + 2-Oxoglutarate <=> N-Succinyl-2-L-amino-6-oxoheptanedioate + L-Glutamate (R04475, EC 2.6.1.17). Catalysed by acetylornithine/N-succinyldiaminopimelate aminotransferase: NMBM01240149_0784; N-succinyldiaminopimelate aminotransferase: NMBM01240149_1196.
* trans-3-Chloro-2-propene-1-ol <=> trans-3-Chloroallyl aldehyde. trans-3-Chloro-2-propene-1-ol + NAD+ <=> trans-3-Chloroallyl aldehyde + NADH + H+ (R05233, EC 1.1.1.1). Catalysed by S-(hydroxymethyl)glutathione dehydrogenase / alcohol dehydrogenase: NMBM01240149_0849; alcohol dehydrogenase, propanol-preferring: NMBM01240149_1557.
* cis-3-Chloro-2-propene-1-ol <=> cis-3-Chloroallyl aldehyde. cis-3-Chloro-2-propene-1-ol + NAD+ <=> cis-3-Chloroallyl aldehyde + NADH + H+ (R05234, EC 1.1.1.1). Catalysed by S-(hydroxymethyl)glutathione dehydrogenase / alcohol dehydrogenase: NMBM01240149_0849; alcohol dehydrogenase, propanol-preferring: NMBM01240149_1557.
* 1-Hydroxymethylnaphthalene <=> 1-Naphthaldehyde. 1-Hydroxymethylnaphthalene + NAD+ <=> 1-Naphthaldehyde + NADH + H+ (R06917, EC 1.1.1.1). Catalysed by S-(hydroxymethyl)glutathione dehydrogenase / alcohol dehydrogenase: NMBM01240149_0849; alcohol dehydrogenase, propanol-preferring: NMBM01240149_1557.
* (2-Naphthyl)methanol <=> 2-Naphthaldehyde. (2-Naphthyl)methanol + NAD+ <=> 2-Naphthaldehyde + NADH + H+ (R06927, EC 1.1.1.1). Catalysed by S-(hydroxymethyl)glutathione dehydrogenase / alcohol dehydrogenase: NMBM01240149_0849; alcohol dehydrogenase, propanol-preferring: NMBM01240149_1557.

Other genes on the map:
* fdx (NMBM01240149_0993): ferredoxin, 2Fe-2S type, ISC system [K04755]

Modules complete in this genome:
* Pentose phosphate pathway (Pentose phosphate cycle) (M00004)
* Pentose phosphate pathway, oxidative phase, glucose-6P => ribulose-5P (M00006)
* Pentose phosphate pathway, non-oxidative phase, fructose-6P => ribose-5P (M00007)
* Entner-Doudoroff pathway, glucose-6P => glyceraldehyde-3P + pyruvate (M00008)
* Phosphate acetyltransferase-acetate kinase pathway, acetyl-CoA => acetate (M00579)
* Methylcitrate cycle (M00982)
